Cardiolipin Biosynthesis CL(22:5(4Z,7Z,10Z,13Z,16Z)/22:6(4Z,7Z,10Z,13Z,16Z,19Z)/22:5(7Z,10Z,13Z,16Z,19Z)/22:6(4Z,7Z,10Z,13Z,16Z,19Z)) (SMP0095498, PW096519)

Organism: Rattus norvegicus
Category: Metabolic

Description
Cardiolipin (CL) is an important component of the inner mitochondrial membrane where it constitutes about 20% of the total lipid composition. It is essential for the optimal function of numerous enzymes that are involved in mitochondrial energy metabolism (Wikipedia). Cardiolipin biosynthesis occurs mainly in the mitochondria, but there also exists an alternative synthesis route for CDP-diacylglycerol that takes place in the endoplasmic reticulum. This second route may supplement this pathway. All membrane-localized enzymes are coloured dark green in the image. First, dihydroxyacetone phosphate (or glycerone phosphate) from glycolysis is used by the cytosolic enzyme glycerol-3-phosphate dehydrogenase [NAD(+)] to synthesize sn-glycerol 3-phosphate. Second, the mitochondrial outer membrane enzyme glycerol-3-phosphate acyltransferase esterifies an acyl-group to the sn-1 position of sn-glycerol 3-phosphate to form 1-acyl-sn-glycerol 3-phosphate (lysophosphatidic acid or LPA). Third, the enzyme 1-acyl-sn-glycerol-3-phosphate acyltransferase converts LPA into phosphatidic acid (PA or 1,2-diacyl-sn-glycerol 3-phosphate) by esterifying an acyl-group to the sn-2 position of the glycerol backbone. PA is then transferred to the inner mitochondrial membrane to continue cardiolipin synthesis. Fourth, magnesium-dependent phosphatidate cytidylyltransferase catalyzes the conversion of PA into CDP-diacylglycerol. Fifth, CDP-diacylglycerol--glycerol-3-phosphate 3-phosphatidyltransferase synthesizes phosphatidylglycerophosphate (PGP). Sixth, phosphatidylglycerophosphatase and protein-tyrosine phosphatase dephosphorylates PGP to form phosphatidylglycerol (PG). Last, cardiolipin synthase catalyzes the synthesis of cardiolipin by transferring a phosphatidyl group from a second CDP-diacylglycerol to PG. It requires a divalent metal cation cofactor.

Proteins
Phosphatidate cytidylyltransferase (Cds2, G3V8W2); Phosphatidylglycerophosphatase and protein-tyrosine phosphatase 1 (Ptpmt1, G3V7B6); CDP-diacylglycerol--glycerol-3-phosphate 3-phosphatidyltransferase (Pgs1, D4A5W8); Cardiolipin synthase (CMP-forming) (Crls1, Q5U2V5); Glycerol-3-phosphate dehydrogenase [NAD(+)] (Gpd1l, D3ZAP9); Glycerol-3-phosphate acyltransferase 2, mitochondrial (Gpat2, D3ZI76); 1-acylglycerol-3-phosphate O-acyltransferase 1

Metabolites
CDP-DG(22:5(4Z,7Z,10Z,13Z,16Z)/22:6(4Z,7Z,10Z,13Z,16Z,19Z)); CDP-DG(22:5(7Z,10Z,13Z,16Z,19Z)/22:6(4Z,7Z,10Z,13Z,16Z,19Z)); CL(22:5(4Z,7Z,10Z,13Z,16Z)/22:6(4Z,7Z,10Z,13Z,16Z,19Z)/22:5(7Z,10Z,13Z,16Z,19Z)/22:6(4Z,7Z,10Z,13Z,16Z,19Z)); Coenzyme A; Cytidine monophosphate; Cytidine triphosphate; Dihydroxyacetone phosphate; Docosahexaenoyl-CoA; Glycerol 3-phosphate; Hydrogen Ion; LPA(22:5(4Z,7Z,10Z,13Z,16Z)/0:0); NAD; NADH; Osbondoyl-CoA; PA(22:5(4Z,7Z,10Z,13Z,16Z)/22:6(4Z,7Z,10Z,13Z,16Z,19Z)); PG(22:5(4Z,7Z,10Z,13Z,16Z)/22:6(4Z,7Z,10Z,13Z,16Z,19Z)); PGP(22:5(4Z,7Z,10Z,13Z,16Z)/22:6(4Z,7Z,10Z,13Z,16Z,19Z)); Phosphate; Pyrophosphate; Water

Steps
1. NADH + Dihydroxyacetone phosphate + Hydrogen Ion => NAD + Glycerol 3-phosphate; catalysed by Glycerol-3-phosphate dehydrogenase [NAD(+)], cytoplasmic (Gpd1l)
2. Osbondoyl-CoA + Glycerol 3-phosphate => Coenzyme A + LPA(22:5(4Z,7Z,10Z,13Z,16Z)/0:0); catalysed by Glycerol-3-phosphate acyltransferase 2, mitochondrial (Gpat2)
3. Docosahexaenoyl-CoA + LPA(22:5(4Z,7Z,10Z,13Z,16Z)/0:0) => Coenzyme A + PA(22:5(4Z,7Z,10Z,13Z,16Z)/22:6(4Z,7Z,10Z,13Z,16Z,19Z)); catalysed by 1-acylglycerol-3-phosphate O-acyltransferase 1
4. Transport: PA(22:5(4Z,7Z,10Z,13Z,16Z)/22:6(4Z,7Z,10Z,13Z,16Z,19Z)) [Mitochondrial Outer Membrane] => PA(22:5(4Z,7Z,10Z,13Z,16Z)/22:6(4Z,7Z,10Z,13Z,16Z,19Z)) [Mitochondrial Inner Membrane]
5. Cytidine triphosphate + PA(22:5(4Z,7Z,10Z,13Z,16Z)/22:6(4Z,7Z,10Z,13Z,16Z,19Z)) => Pyrophosphate + CDP-DG(22:5(4Z,7Z,10Z,13Z,16Z)/22:6(4Z,7Z,10Z,13Z,16Z,19Z)); catalysed by Phosphatidate cytidylyltransferase (Cds2); EC 2.7.7.41
6. CDP-DG(22:5(4Z,7Z,10Z,13Z,16Z)/22:6(4Z,7Z,10Z,13Z,16Z,19Z)) + Glycerol 3-phosphate => Cytidine monophosphate + PGP(22:5(4Z,7Z,10Z,13Z,16Z)/22:6(4Z,7Z,10Z,13Z,16Z,19Z)); catalysed by CDP-diacylglycerol--glycerol-3-phosphate 3-phosphatidyltransferase (Pgs1); EC 2.7.8.5
7. Water + PGP(22:5(4Z,7Z,10Z,13Z,16Z)/22:6(4Z,7Z,10Z,13Z,16Z,19Z)) => PG(22:5(4Z,7Z,10Z,13Z,16Z)/22:6(4Z,7Z,10Z,13Z,16Z,19Z)) + Phosphate; catalysed by Phosphatidylglycerophosphatase and protein-tyrosine phosphatase 1 (Ptpmt1)
8. PG(22:5(4Z,7Z,10Z,13Z,16Z)/22:6(4Z,7Z,10Z,13Z,16Z,19Z)) + CDP-DG(22:5(7Z,10Z,13Z,16Z,19Z)/22:6(4Z,7Z,10Z,13Z,16Z,19Z)) => Cytidine monophosphate + CL(22:5(4Z,7Z,10Z,13Z,16Z)/22:6(4Z,7Z,10Z,13Z,16Z,19Z)/22:5(7Z,10Z,13Z,16Z,19Z)/22:6(4Z,7Z,10Z,13Z,16Z,19Z)); catalysed by Cardiolipin synthase (CMP-forming) (Crls1)

Linked pathways
Glycolysis via Dihydroxyacetone phosphate